Core_model_1_0_0_alpha (Toepfer-Lab/C3-C4_spectrum): isoleucinedegradationI
Organism: an organism or community that the file does not name
3 reactions.

reaction | equation | compartment | EC | gene rule | PMID
2KETO-3METHYLVALERATE-RXN:NIL | CO-A + 2-KETO-3-METHYL-VALERATE + NAD => CARBON-DIOXIDE + 2-METHYL-BUTYRYL-COA + NADH | mitochondrion | - | - | -
METHYLACETOACETYLCOATHIOL-RXN:Acetyl-CoA C-acyltransferase | 2-METHYL-ACETO-ACETYL-COA + CO-A => ACETYL-COA + PROPIONYL-COA | mitochondrion | 2.3.1.9 | - | -
TIGLYLCOA-HYDROXY-RXN:Enoyl-CoA hydratase | (E)-2-methylcrotonoyl-CoA + H2O => 2-METHYL-3-HYDROXY-BUTYRYL-COA | mitochondrion | 4.2.1.17 | - | -